A KEGG organism pathway
Organism: Borreliella afzelii K78 (Prokaryotes > Bacteria > Spirochaetota > Borreliella)
The steps and any description are KEGG's general ones. This genome's genes are matched to them by orthology.

[Reaction sequence 1]
1. UMP <=> UDP. ATP + UMP <=> ADP + UDP (R00158, EC 2.7.4.22). Catalysed by uridylate kinase: pyrH (BAFK78_572).
2. UDP <=> UTP. ATP + UDP <=> ADP + UTP (R00156, EC 2.7.4.6). Catalysed by nucleoside-diphosphate kinase: ndk (BAFK78_466).
3. UTP => CTP. ATP + UTP + Ammonia <=> ADP + Orthophosphate + CTP (R00571, EC 6.3.4.2). Catalysed by CTP synthase: pyrG (BAFK78_576). Alternatively: ATP + UTP + L-Glutamine + H2O <=> ADP + Orthophosphate + CTP + L-Glutamate (R00573, EC 6.3.4.2). Catalysed by CTP synthase: pyrG.
4. CTP <=> CDP. ATP + CDP <=> ADP + CTP (R00570, EC 2.7.4.6). Catalysed by nucleoside-diphosphate kinase: ndk.

[Reaction sequence 2 (genes listed for only part of it)]
1. IMP => Xanthosine 5'-phosphate. IMP + NAD+ + H2O <=> Xanthosine 5'-phosphate + NADH + H+ (R01130, EC 1.1.1.205). Catalysed by IMP dehydrogenase: guaB (BAFK78_B017).
2. Xanthosine 5'-phosphate => GMP. ATP + Xanthosine 5'-phosphate + Ammonia <=> AMP + Diphosphate + GMP (R01230, EC 6.3.5.2). Catalysed by GMP synthase (glutamine-hydrolysing): guaA (BAFK78_B018). Alternatively: ATP + Xanthosine 5'-phosphate + L-Glutamine + H2O <=> AMP + Diphosphate + GMP + L-Glutamate (R01231, EC 6.3.5.2). Catalysed by GMP synthase (glutamine-hydrolysing): guaA.
3. GMP <=> GDP. Reaction R00332. No gene is listed for this step.
4. GDP <=> GTP. ATP + GDP <=> ADP + GTP (R00330, EC 2.7.4.6). Catalysed by nucleoside-diphosphate kinase: ndk.

[Reaction sequence 3 (genes listed for only part of it)]
1. ADP => dADP. Reaction R02017. No gene is listed for this step.
2. dADP <=> dATP. ATP + dADP <=> ADP + dATP (R01137, EC 2.7.4.6). Catalysed by nucleoside-diphosphate kinase: ndk.
3. New starting compound: GDP => dGDP. Reaction R02019. No gene is listed for this step.
4. dGDP <=> dGTP. ATP + dGDP <=> ADP + dGTP (R01857, EC 2.7.4.6). Catalysed by nucleoside-diphosphate kinase: ndk.
5. New starting compound: CDP => dCDP. Reaction R02024. No gene is listed for this step.
6. dCDP <=> dCTP. ATP + dCDP <=> ADP + dCTP (R02326, EC 2.7.4.6). Catalysed by nucleoside-diphosphate kinase: ndk.
7. New starting compound: UDP <=> dUDP. Reaction R02018. No gene is listed for this step.
8. dUDP <=> dUTP. ATP + dUDP <=> ADP + dUTP (R02331, EC 2.7.4.6). Catalysed by nucleoside-diphosphate kinase: ndk.

[Reaction sequence 4 (genes listed for only part of it)]
1. UDP <=> dUDP. Reaction R02018. No gene is listed for this step.
2. dUDP <=> dUTP. Reaction R02331 (ndk), as in step 8 of reaction sequence 3.
3. dUTP => dUMP. Reaction R02100. No gene is listed for this step.
4. dUMP => dTMP. 5,10-Methylenetetrahydrofolate + dUMP + NADPH + H+ <=> Tetrahydrofolate + dTMP + NADP+ (R06613, EC 2.1.1.148). Catalysed by thymidylate synthase (FAD): thyX (BAFK78_A070).
5. dTMP => dTDP. ATP + dTMP <=> ADP + dTDP (R02094, EC 2.7.4.9). Catalysed by dTMP kinase: tmk (BAFK78_807).
6. dTDP <=> dTTP. ATP + dTDP <=> ADP + dTTP (R02093, EC 2.7.4.6). Catalysed by nucleoside-diphosphate kinase: ndk.

[Reaction sequence 5 (genes listed for only part of it)]
1. IMP => N6-(1,2-Dicarboxyethyl)-AMP. Reaction R01135. No gene is listed for this step.
2. N6-(1,2-Dicarboxyethyl)-AMP => AMP. Reaction R01083. No gene is listed for this step.
3. AMP <=> ADP. ATP + AMP <=> 2 ADP (R00127, EC 2.7.4.3). Catalysed by adenylate kinase: adk (BAFK78_412).
4. ADP <=> ATP. ATP + NDP <=> ADP + Nucleoside triphosphate (R00331, EC 2.7.4.6). Catalysed by nucleoside-diphosphate kinase: ndk.

[Further reactions]
Adenosine => Inosine. Adenosine + H2O <=> Inosine + Ammonia (R01560, EC 3.5.4.4). Catalysed by purine-nucleoside/S-methyl-5'-thioadenosine phosphorylase / adenosine deaminase: BAFK78_470.
Inosine <=> Hypoxanthine. Inosine + Orthophosphate <=> Hypoxanthine + alpha-D-Ribose 1-phosphate (R01863, EC 2.4.2.1). Catalysed by purine-nucleoside/S-methyl-5'-thioadenosine phosphorylase / adenosine deaminase: BAFK78_470.
Guanosine <=> Guanine. Guanosine + Orthophosphate <=> Guanine + alpha-D-Ribose 1-phosphate (R02147, EC 2.4.2.1). Catalysed by purine-nucleoside/S-methyl-5'-thioadenosine phosphorylase / adenosine deaminase: BAFK78_470.
Adenine <=> AMP. AMP + Diphosphate <=> Adenine + 5-Phospho-alpha-D-ribose 1-diphosphate (R00190, EC 2.4.2.7). Catalysed by adenine phosphoribosyltransferase: BAFK78_790.
Adenine => Hypoxanthine. Adenine + H2O <=> Hypoxanthine + Ammonia (R01244, EC 3.5.4.2). Catalysed by adenine deaminase: ade (BAFK78_J003).
Uridine => UMP. ATP + Uridine <=> ADP + UMP (R00964, EC 2.7.1.48). Catalysed by uridine kinase: udk (BAFK78_015).
Uridine => UMP. GTP + Uridine <=> GDP + UMP (R00968, EC 2.7.1.48). Catalysed by uridine kinase: udk.
Cytidine => CMP. ATP + Cytidine <=> ADP + CMP (R00513, EC 2.7.1.48). Catalysed by uridine kinase: udk.
CMP <=> CDP. ATP + CMP <=> ADP + CDP (R00512, EC 2.7.4.25). Catalysed by CMP/dCMP kinase: cmk (BAFK78_126), cmk2 (BAFK78_832).
Cytidine => CMP. GTP + Cytidine <=> GDP + CMP (R00517, EC 2.7.1.48). Catalysed by uridine kinase: udk.
Cytidine => Uridine. Cytidine + H2O <=> Uridine + Ammonia (R01878, EC 3.5.4.5). Catalysed by cytidine deaminase: cdd (BAFK78_624).
dUMP => dUDP. ATP + dUMP <=> ADP + dUDP (R02098, EC 2.7.4.9). Catalysed by dTMP kinase: tmk.
Deoxyuridine => dUMP. ATP + Deoxyuridine <=> ADP + dUMP (R02099, EC 2.7.1.21). Catalysed by thymidine kinase: tdk (BAFK78_805).
dCMP <=> dCDP. ATP + dCMP <=> ADP + dCDP (R01665, EC 2.7.4.25). Catalysed by CMP/dCMP kinase: cmk, cmk2.
Deoxycytidine => Deoxyuridine. Deoxycytidine + H2O <=> Deoxyuridine + Ammonia (R02485, EC 3.5.4.5). Catalysed by cytidine deaminase: cdd.
Thymidine => dTMP. ATP + Thymidine <=> ADP + dTMP (R01567, EC 2.7.1.21). Catalysed by thymidine kinase: tdk.
Adenosine <=> Adenine. Adenosine + Orthophosphate <=> Adenine + alpha-D-Ribose 1-phosphate (R01561, EC 2.4.2.1). Catalysed by purine-nucleoside/S-methyl-5'-thioadenosine phosphorylase / adenosine deaminase: BAFK78_470.
XTP => Xanthosine 5'-phosphate. XTP + H2O <=> Xanthosine 5'-phosphate + Diphosphate (R02720, EC 3.6.1.66). Catalysed by XTP/dITP diphosphohydrolase: rdgB (BAFK78_242).
dIDP <=> dITP. ATP + dIDP <=> ADP + dITP (R03530, EC 2.7.4.6). Catalysed by nucleoside-diphosphate kinase: ndk.
dITP => 2'-Deoxyinosine 5'-phosphate. dITP + H2O <=> 2'-Deoxyinosine 5'-phosphate + Diphosphate (R03531, EC 3.6.1.66). Catalysed by XTP/dITP diphosphohydrolase: rdgB.
IDP <=> ITP. ATP + IDP <=> ADP + ITP (R00722, EC 2.7.4.6). Catalysed by nucleoside-diphosphate kinase: ndk.
dAMP <=> dADP. ATP + dAMP <=> ADP + dADP (R01547, EC 2.7.4.3). Catalysed by adenylate kinase: adk.

This pathway is Nucleotide metabolism - Borreliella afzelii K78.
KEGG pathway bafe01232
Class: Pathway map

[Modules complete in this genome]
Pyrimidine ribonucleotide biosynthesis, UMP => UDP/UTP,CDP/CTP (M00052)
